A KEGG organism pathway
Organism: Francisella tularensis subsp. holarctica FTT_1 (Prokaryotes > Bacteria > other Gammaproteobacteria > Francisella)
The steps and any description are KEGG's general ones. This genome's genes are matched to them by orthology.

## Genes
  dnaQ (DA46_1799): DNA polymerase III, epsilon subunit [K02342; EC 2.7.7.7]
  dnaE (DA46_224): DNA polymerase III, alpha subunit [K02337; EC 2.7.7.7]
  dnaX (DA46_816): DNA polymerase III, subunit gamma and tau [K02343; EC 2.7.7.7]
  DA46_1143: hypothetical protein [K02341; EC 2.7.7.7]
  holA (DA46_823): DNA polymerase III, delta subunit [K02340; EC 2.7.7.7]
  DA46_509: DNA polymerase III chi subunit, HolC family protein [K02339; EC 2.7.7.7]
  dnaN (DA46_740): DNA polymerase III, beta subunit [K02338; EC 2.7.7.7]
  dnaB (DA46_1774): replicative DNA helicase [K02314; EC 5.6.2.3]
  dnaG (DA46_1748): DNA primase [K02316; EC 2.7.7.101]
  ssb (DA46_728): single-stranded DNA-binding family protein [K03111]
  DA46_1953: RNase H family protein [K03469; EC 3.1.26.4]
  DA46_1598: ribonuclease HII family protein [K03470; EC 3.1.26.4]
  polA (DA46_1076): DNA polymerase I [K02335; EC 2.7.7.7]

Name of this pathway: DNA replication - Francisella tularensis subsp. holarctica FTT_1
KEGG pathway ftc03030
Class: Genetic Information Processing > Replication and repair
